EMBL GEMs Selenomonas bovis DSM 23594, a genome-scale metabolic model of Selenomonas bovis DSM 23594: subsystems with one or two reactions
The model file names no subsystems; reactions are grouped by the subsystem or pathway that their identifiers have in BiGG, VMH, KEGG or MetaCyc, so a group may be only a fragment of its pathway.

Urea cycle and metabolism of amino groups
1. 4-Aminobutyraldehyde:NAD+ oxidoreductase (4ABUTD), EC 1.2.1.3
   4-Aminobutanal + H2O + NADP+ -> 4-Aminobutanoate + 2 H+ + NADPH  (cytosol)

Aminosugars metabolism
1. Phosphoacetylglucosamine mutase (ACGAMPM), EC 5.4.2.3
   N-Acetyl-D-glucosamine 6-phosphate <-> N-Acetyl-D-glucosamine 1-phosphate  (cytosol)
   Genes: WP_019542647.1

Carbohydrate Metabolism
1. Acetolactate decarboxylase (ACLDC), EC 4.1.1.5
   (S)-2-Acetolactate + H+ -> CO2 + R Acetoin  (cytosol)
   Genes: WP_019542148.1

Nucleotides
1. Adenylate kinase (d form) (ADKd)
   DAMP + DATP <-> 2 DADP  (cytosol)
   Genes: WP_026327746.1
2. Sulfate adenylyltransferase (SADT), EC 2.7.7.4
   ATP + H+ + Sulfate -> Adenosine 5'-phosphosulfate + Diphosphate  (cytosol)
   Genes: WP_019543210.1 and WP_019543211.1

Thiamine metabolism
1. 4 amino 5 hydroxymethyl 2 methylpyrimidine synthetase (AHMMPS)
   5-amino-1-(5-phospho-D-ribosyl)imidazole + 2 H+ -> 4-Amino-5-hydroxymethyl-2-methylpyrimidine + Glycolaldehyde + Phosphate  (cytosol)
2. Thiaminase (TMN), EC 3.5.99.2
   H2O + Thiamin -> 4-Amino-5-hydroxymethyl-2-methylpyrimidine + 4-Methyl-5-(2-hydroxyethyl)-thiazole + H+  (cytosol)

Coenzymes and prosthetic groups
1. 4 amino 5 hydroxymethyl 2 methylpyrimidine synthetase (AHMMPS_1)
   5-amino-1-(5-phospho-D-ribosyl)imidazole + H2O -> 4-Amino-5-hydroxymethyl-2-methylpyrimidine + Glycolaldehyde + 0.5 O2 + Phosphate  (cytosol)
2. Biotin synthase (BTS_1), EC 2.8.1.6
   Dethiobiotin + 2 Sulfur -> Biotin + H+ + Hydrogen sulfide  (cytosol)
   Genes: WP_020700414.1

IMP Biosynthesis
1. Phosphoribosylaminoimidazole carboxylase (AIRCr), EC 4.1.1.21
   5-amino-1-(5-phospho-D-ribosyl)imidazole + CO2 <-> 5-amino-1-(5-phospho-D-ribosyl)imidazole-4-carboxylate + H+  (cytosol)
   Genes: WP_019542154.1

1 2 Propanediol Catabolism
1. Alcohol dehydrogenase Propanal (ALCD3ir), EC 1.1.1.202
   H+ + NADH + Propanal <-> NAD+ + 1-Propanol  (cytosol)
   Genes: WP_019543065.1

Tryptophan metabolism
1. Aldehyde dehydrogenase (indole-3-acetaldehyde, NAD) (ALDD20x), EC 1.2.1.3
   H2O + NAD+ + Indole 3 acetaldehyde -> 2 H+ + NADH + Indole 3 acetate  (cytosol)
2. Tryptophan transaminase (TRPTA), EC 2.6.1.27
   2-Oxoglutarate + L-Tryptophan <-> L-Glutamate + Indolepyruvate  (cytosol)
   Genes: WP_019541997.1 or WP_019543150.1

Phenylalanine, tyrosine and tryptophan biosynthesis
1. Anthranilate synthase 2 (ANS2), EC 4.1.3.27
   Chorismate + Ammonium -> Anthranilate + H+ + H2O + Pyruvate  (cytosol)
   Genes: WP_019543140.1 and WP_019543141.1

Glycine, serine and threonine metabolism
1. Betaine-aldehyde dehydrogenase (BETALDHx), EC 1.2.1.8
   Betaine aldehyde + H2O + NAD+ -> Glycine betaine + 2 H+ + NADH  (cytosol)
   Genes: WP_019541925.1

Alternate Carbon and Nitrogen source, Amines and Polyamines Metabolism
1. Betaine-aldehyde dehydrogenase (BETALDHy), EC 1.2.1.8
   Betaine aldehyde + H2O + NADP+ -> Glycine betaine + 2 H+ + NADPH  (cytosol)
   Genes: WP_019541925.1

Other function
1. Choline dehydrogenase  FAD dependent (CHOLD2), EC 1.1.99.1
   Choline + FAD -> Betaine aldehyde + FADH2  (cytosol)

Wood Ljungadhl Pathway
1. Carbon monoxide dehydrogenase / acetyl-CoA synthase 2 (CODH4)
   H2O + Carbon monoxide + Ferredoxin (oxidized form 4:2) -> CO2 + 2 H+ + Ferredoxin (reduced form 4:2)  (cytosol)
   Genes: WP_019542352.1

Membrane bioenergetics
1. Menaquinol oxidase  71 protons (CYTB_B2)
   2 H+ [cytosol] + 0.5 O2 [cytosol] + Menaquinol 7 [cytosol] -> H2O [cytosol] + 2 H+ [extracellular space] + Menaquinone 7 [cytosol]
   Genes: WP_019542682.1 and WP_019542683.1
2. NADH dehydrogenase  Menaquinone 7  no proton (NADH4)
   H+ + NADH + Menaquinone 7 -> NAD+ + Menaquinol 7  (cytosol)
   Genes: WP_019542306.1

Glycerolipid metabolism
1. Dihydroxyacetone kinase (DHAK), EC 2.7.1.29
   ATP + Dihydroxyacetone -> ADP + Dihydroxyacetone phosphate + H+  (cytosol)
   Genes: WP_019541963.1

Folate biosynthesis
1. Dihydroneopterin aldolase (DHNPA_1)
   Dihydroneopterin -> Glycolaldehyde + 2 Amino 4 hydroxy 6 hydroxymethyl 7 8 dihydropteridine  (cytosol)
   Genes: WP_019542221.1
2. PABB, EC 2.6.1.85
   Chorismate + Ammonium -> 4-amino-4-deoxychorismate + H2O  (cytosol)

Polyprenyl Metabolism
1. Decaprenyl synthase (DPPS), EC 2.5.1.91
   Farnesyl diphosphate + 7 Isopentenyl diphosphate -> 7 Diphosphate + All trans Decaprenyl diphosphate  (cytosol)
   Genes: WP_019542772.1
2. Undecaprenyl-diphosphate synthase (UDPDPS)
   Isopentenyl diphosphate + All trans Decaprenyl diphosphate -> Diphosphate + Undecaprenyl diphosphate  (cytosol)
   Genes: WP_019542772.1

Fatty Acid Degradation
1. Fatty acid  CoA ligase  tetradecanoate (FACOAL140)
   ATP + CoA + Tetradecanoate (n-C14:0) -> AMP + Diphosphate + Tetradecanoyl-CoA (n-C14:0CoA)  (cytosol)
   Genes: WP_019541563.1 or WP_019543250.1

DGLU transport
1. D glutamate transport in via proton symport (GLU_Dt2)
   H+ [extracellular space] + D-Glutamate [extracellular space] -> D-Glutamate [cytosol] + H+ [cytosol]

Glyoxylate and dicarboxylate metabolism
1. Glycolate oxidase (GLYCTO1), EC 1.1.3.15
   Glycolate + O2 -> Glyoxylate + Hydrogen peroxide  (cytosol)
   Genes: WP_019541939.1
2. Serine-glyoxilate aminotransferase (SPT_syn), EC 2.6.1.45
   Glyoxylate + L-Serine <-> Glycine + Hydroxypyruvate  (cytosol)
   Genes: WP_019542262.1

Glutathione metabolism
1. Glutathione peridoxase (GTHPi), EC 1.11.1.9
   2 Reduced glutathione + Hydrogen peroxide -> Oxidized glutathione + 2 H2O  (cytosol)
   Genes: WP_019542425.1

Nitrite metabolism
1. Hydroxylamine reductase (HAMR), EC 1.7.99.1
   2 H+ + NADH + Hydroxylamine -> H2O + NAD+ + Ammonium  (cytosol)
   Genes: WP_019541977.1

Butanoate metabolism
1. HCO3 equilibration reaction (HCO3E), EC 4.2.1.1
   CO2 + H2O <-> H+ + Bicarbonate  (cytosol)
   Genes: none (spontaneous)

Central Metabolism
1. Isobutyryl-CoA mutase (IBTMr), EC 5.4.99.13
   Butanoyl-CoA <-> Isobutyryl-CoA  (cytosol)
   Genes: WP_019543217.1 and WP_019543218.1
2. 2-ketoglutarate ferredoxin oxidoreductase (OOR2r)
   2-Oxoglutarate + CoA + Ferredoxin (oxidized form 4:2) -> CO2 + H+ + Succinyl-CoA + Ferredoxin (reduced form 4:2)  (cytosol)
   Genes: WP_019542512.1 and WP_019542513.1 and WP_019542514.1 and WP_019542515.1

Laminarine Metabolism
1. Laminarinase (extracellular) (LMNe)
   14 H2O + Laminarin (n=30 repeat units, beta -1,3 glc) -> 15 Laminaribiose  (extracellular space)
   Genes: WP_019543451.1

Fructose and mannose metabolism
1. Mannose 1 phosphate guanylyltransferase (MAN1PT), EC 2.7.7.13
   GTP + H+ + D-Mannose 1-phosphate -> GDP-D-mannose + Diphosphate  (cytosol)
   Genes: WP_019542242.1 or WP_019542413.1

Redox Metabolism
1. MYCTR
   NADP+ + 2 Mycothiol (reduced) <-> H+ + NADPH + Mycothiol (oxidized - dimer)  (cytosol)
   Genes: WP_019543188.1
2. MYCTR2
   Oxidized glutathione + 2 Mycothiol (reduced) <-> 2 Reduced glutathione + Mycothiol (oxidized - dimer)  (cytosol)
   Genes: WP_019543188.1

Nicotinate and nicotinamide metabolism
1. NAPRTase (NAPRT), EC 2.4.2.11
   H+ + Nicotinate + 5-Phospho-alpha-D-ribose 1-diphosphate -> Nicotinate D-ribonucleotide + Diphosphate  (cytosol)
   Genes: WP_019541494.1

Purine metabolism
1. Nucleoside diphosphate kinase  ATPIDP (NDPK9), EC 2.7.4.6
   ATP + IDP -> ADP + ITP  (cytosol)
   Genes: WP_019541749.1

Other
1. Ammomnium proton dissociation (NH3c)
   H+ + Ammonia <-> Ammonium  (cytosol)
   Genes: none (spontaneous)

Nitrogen metabolism
1. Nitrate reductase (Ubiquinol-8) (NO3R1bpp)
   Ubiquinol-8 [cytosol] + Nitrate [periplasm] -> Ubiquinone-8 [cytosol] + H2O [periplasm] + Nitrite [periplasm]
2. Nitrite Reductase (Ubiquinole-8, periplasm) (NTRIR3pp)
   3 Ubiquinol-8 [cytosol] + 2 H+ [periplasm] + Nitrite [periplasm] -> 3 Ubiquinone-8 [cytosol] + 2 H2O [periplasm] + Ammonium [periplasm]

Biomass and maintenance functions
1. Nucleoside-triphosphatase (ATP) (NTP1), EC 3.6.4.9
   ATP + H2O -> ADP + H+ + Phosphate  (cytosol)
   Genes: WP_019542067.1 or WP_019543327.1 or WP_026327749.1
2. ATP maintenance requirement (ATPM), EC 3.6.1.15, 3.6.1.3, 3.6.1.5
   ATP + H2O -> ADP + H+ + Phosphate  (cytosol)
   Genes: none (spontaneous)

Nitrate Reduction Pathway
1. Nitrite Reductase (hydroxylamine forming) (NTRIR5)
   5 H+ + Nitrite + 2 Ferredoxin (reduced form 4:2) -> H2O + 2 Ferredoxin (oxidized form 4:2) + Hydroxylamine  (cytosol)

Photorespiration/Glyoxylate Degredation
1. Oxalate decarboxylase (OXADC), EC 4.1.1.2
   H+ + Oxalate -> CO2 + Formate  (cytosol)
   Genes: WP_019543266.1

Aromatic Acid Breakdown
1. Phenylacetic acid transport via outer membrane porin (PACt1)
   Phenylacetic acid [extracellular space] <-> Phenylacetic acid [periplasm]
   Genes: WP_019542745.1

Sulfur metabolism
1. PAPSSH, EC 3.6.2.2
   H2O + 3'-Phosphoadenylyl sulfate -> 2 H+ + Adenosine 3',5'-bisphosphate + Sulfate  (cytosol)

TCA cycle
1. Pyruvate carboxylase (PC), EC 6.4.1.1
   ATP + Bicarbonate + Pyruvate -> ADP + H+ + Oxaloacetate + Phosphate  (cytosol)
   Genes: WP_019543223.1
2. Pyruvate dehydrogenase (dihydrolipoamide dehydrogenase) reversible (PDHcr), EC 1.8.1.4
   NAD+ + Dihydrolipoamide -> H+ + NADH + Lipoamide  (cytosol)
   Genes: WP_019543188.1

Gluconeogenesis
1. Pyruvate dehydrogenase (lipoamide) (PDHa), EC 1.2.4.1
   H+ + Pyruvate + Lipoamide -> CO2 + S-Acetyldihydrolipoamide  (cytosol)
   Genes: WP_019543188.1
2. Pyruvate dehydrogenase (dihydrolipoamide) reversible (PDHbr), EC 2.3.1.12
   CoA + S-Acetyldihydrolipoamide <-> Acetyl-CoA + Dihydrolipoamide  (cytosol)

Propanoate metabolism
1. Propionyl-CoA carboxylase (PPCOAC), EC 6.4.1.3
   ATP + Bicarbonate + Propanoyl-CoA -> ADP + H+ + (S)-Methylmalonyl-CoA + Phosphate  (cytosol)
   Genes: WP_019543221.1 and WP_019543223.1

Respiration
1. Polyphosphate kinase (PPK2r)
   ATP + Diphosphate -> ADP + Inorganic triphosphate  (cytosol)
   Genes: WP_081626342.1

Nucleotides and nucleic acids
1. Phosphoribosylaminoimidazole synthetase (PRAIS_1), EC 6.3.3.1
   ATP + 2-(Formamido)-N1-(5-phospho-D-ribosyl)acetamidine -> ADP + 5-amino-1-(5-phospho-D-ribosyl)imidazole + H+ + Phosphate  (cytosol)
   Genes: WP_019542152.1

Vitamin B6 metabolism
1. Pyridoxine oxidase (PYDXNO), EC 1.4.3.5
   O2 + Pyridoxine -> Hydrogen peroxide + Pyridoxal  (cytosol)
   Genes: WP_026327918.1

Raffinose Metabolism
1. Raffinose hydrolyzing enzyme (RAFH), EC 3.2.1.26
   H2O + Raffinose -> D-Fructose + Melibiose  (cytosol)
   Genes: WP_019542053.1 or WP_019542519.1

Alternate Carbon source
1. Raffinose hydrolase (RAFHpp), EC 3.2.1.26
   H2O + Raffinose -> D-Fructose + Melibiose  (periplasm)
   Genes: WP_019542053.1

Oxidoreduction of electron transfer metabolites
1. Succinyl-coA reductase (NADPH) (SSCOARy), EC 1.2.1.76
   H+ + NADPH + Succinyl-CoA <-> CoA + NADP+ + Succinic semialdehyde  (cytosol)

FUM transport
1. Succinate:fumarate antiporter (SUCFUMt)
   Succinate [cytosol] + Fumarate [extracellular space] <-> Fumarate [cytosol] + Succinate [extracellular space]
   Genes: WP_020700526.1

Lipopolysaccharide biosynthesis
1. DTDP-4-dehydrorhamnose reductase (TDPDRRr), EC 1.1.1.133
   DTDP-L-rhamnose + NADP+ <-> DTDP-4-dehydro-6-deoxy-L-mannose + H+ + NADPH  (cytosol)
   Genes: WP_019542390.1

ATP-driven transport
1. L-threonine transport via ABC system (THRabc)
   ATP [cytosol] + H2O [cytosol] + L-Threonine [extracellular space] -> ADP [cytosol] + H+ [cytosol] + Phosphate [cytosol] + L-Threonine [cytosol]
   Genes: WP_019542598.1 and WP_019542599.1 and WP_019542600.1 and WP_019542601.1 and WP_020700517.1

Aminosugar metabolism
1. UDP-N-acetyl-D-glucosamine 2-epimerase (Hydrolysis) (UAG2EMA), EC 5.1.3.7
   H2O + UDP-N-acetyl-D-glucosamine -> N-Acetyl-D-mannosamine + H+ + UDP  (cytosol)
   Genes: WP_019542576.1

UREA CYCLE
1. Urease (UREA), EC 3.5.1.5
   2 H+ + H2O + Urea -> CO2 + 2 Ammonium  (cytosol)
   Genes: (WP_019542549.1 and WP_019542551.1 and WP_026327846.1) or (WP_019542546.1 and WP_019542547.1 and WP_019542548.1 and WP_019542549.1 and WP_020700511.1 and WP_026327846.1)

Transport, ABC system
1. Urea transport via ABC system (periplasm) (UREAabcpp)
   ATP [cytosol] + H2O [cytosol] + Urea [periplasm] -> ADP [cytosol] + H+ [cytosol] + Phosphate [cytosol] + Urea [cytosol]
   Genes: WP_019542552.1 and WP_019542553.1 and WP_019542554.1 and WP_019542555.1 and WP_026327847.1